agita_genomic (mishakula-group/Dechloromonas_agitata_GSM): Porphyrin and chlorophyll metabolism
Organism: an organism or community that the file does not name
8 reactions and 3 genes.
The model file names no subsystems; reactions are grouped by the subsystem or pathway that their identifiers have in BiGG, VMH, KEGG or MetaCyc, so a group may be only a fragment of its pathway.

- 3 O20 [agitata_c] + 2 ProtoporphyrinogenIX0 [agitata_c] + 0.01 agitata_rxn02304_agitata_c0_agitata_c upper bound [fraction_reaction] => 6 H2O0 [agitata_c] + 2 Protoporphyrin0 [agitata_c]. protoporphyrinogen-IX:oxygen oxidoreductase (EC 1.3.3.4), no gene assigned.
- Adenosyl cobyrinate diamide0 [agitata_c] + 4 ATP0 [agitata_c] + 4 L-Glutamine0 [agitata_c] + 4 H2O0 [agitata_c] + 0.01 agitata_rxn03540_agitata_c0_agitata_c upper bound [fraction_reaction] => Adenosylcobyric acid0 [agitata_c] + 4 ADP0 [agitata_c] + 4 L-Glutamate0 [agitata_c] + 4 H+0 [agitata_c] + 4 Phosphate0 [agitata_c]. R05225 (EC 6.3.5.10), encoded by agitata_NZ_KI912532_1_704690_703257.
- Chlorophyll a0 [agitata_c] + H2O0 [agitata_c] + 0.01 agitata_rxn03895_agitata_c0_agitata_c upper bound [fraction_reaction] <=> Chlorophyllide0 [agitata_c] + 2 H+0 [agitata_c] + Phytol0 [agitata_c] + 0.01 agitata_rxn03895_agitata_c0_agitata_c lower bound [fraction_reaction]. chlorophyll chlorophyllidohydrolase (EC 3.1.1.14), encoded by agitata_NZ_KI912532_1_667657_666794.
- Fe2+0 [agitata_c] + Protoporphyrin0 [agitata_c] + 0.01 agitata_rxn00224_agitata_c0_agitata_c upper bound [fraction_reaction] <=> 2 H+0 [agitata_c] + Heme0 [agitata_c] + 0.01 agitata_rxn00224_agitata_c0_agitata_c lower bound [fraction_reaction]. protoheme ferro-lyase (protoporphyrin-forming), no gene assigned.
- Chlorophyll b0 [agitata_c] + H2O0 [agitata_c] + 0.01 agitata_rxn15938_agitata_c0_agitata_c upper bound [fraction_reaction] <=> Chlorophyllide b0 [agitata_c] + Phytol0 [agitata_c] + 0.01 agitata_rxn15938_agitata_c0_agitata_c lower bound [fraction_reaction]. chlorophyll chlorophyllidohydrolase (EC 3.1.1.14), encoded by agitata_NZ_KI912532_1_667657_666794.
- ATP0 [agitata_c] + Cob(I)yrinate diamide0 [agitata_c] + 0.01 agitata_rxn03535_agitata_c0_agitata_c upper bound [fraction_reaction] <=> Adenosyl cobyrinate diamide0 [agitata_c] + Triphosphate0 [agitata_c] + 0.01 agitata_rxn03535_agitata_c0_agitata_c lower bound [fraction_reaction]. ATP:cob(I)yrinic acid-a,c-diamide Cobeta-adenosyltransferase (EC 2.5.1.17), encoded by agitata_NZ_KI912532_1_1088362_1087787.
- ATP0 [agitata_c] + Cobinamide0 [agitata_c] + 0.01 agitata_rxn05029_agitata_c0_agitata_c upper bound [fraction_reaction] <=> Adenosyl cobinamide0 [agitata_c] + Triphosphate0 [agitata_c] + 0.01 agitata_rxn05029_agitata_c0_agitata_c lower bound [fraction_reaction]. ATP:cobinamide Cobeta-adenosyltransferase (EC 2.5.1.17), encoded by agitata_NZ_KI912532_1_1088362_1087787.
- ATP0 [agitata_c] + Cbl0 [agitata_c] + 0.01 agitata_rxn08194_agitata_c0_agitata_c upper bound [fraction_reaction] <=> Calomide0 [agitata_c] + Triphosphate0 [agitata_c] + 0.01 agitata_rxn08194_agitata_c0_agitata_c lower bound [fraction_reaction]. ATP:cob(I)alamin Co-beta-adenosyltransferase (EC 2.5.1.17), encoded by agitata_NZ_KI912532_1_1088362_1087787.

Genes: agitata_NZ_KI912532_1_1088362_1087787, agitata_NZ_KI912532_1_704690_703257, agitata_NZ_KI912532_1_667657_666794